One subsystem of Andres (Talon-Jost/SynCom), a genome-scale metabolic model of an organism or community that the file does not name: 10 reactions and 15 genes.

1. pyruvate:NAD+ 2-oxidoreductase (CoA-acetylating), EC 1.2.4.1
   Pyruvate + NAD + CoA => CO2 + NADH + Acetyl-CoA  (cytosol)
   Genes: ((gnl_DSMZ_unitig_0_quiver_consensus_2559706_2558714 or gnl_DSMZ_unitig_0_quiver_consensus_2608301_2609287) and gnl_DSMZ_unitig_0_quiver_consensus_2607208_2608167) or gnl_DSMZ_unitig_0_quiver_consensus_1889834_1891267 or gnl_DSMZ_unitig_0_quiver_consensus_2557396_2556020 or gnl_DSMZ_unitig_0_quiver_consensus_2558710_2557415 or gnl_DSMZ_unitig_0_quiver_consensus_2609314_2610393 or gnl_DSMZ_unitig_0_quiver_consensus_334214_335647 or gnl_DSMZ_unitig_0_quiver_consensus_3957172_3955823

2. glycine synthase, EC 1.4.4.2
   NAD + Glycine + Tetrahydrofolate => CO2 + NH3 + NADH + 5-10-Methylenetetrahydrofolate  (cytosol)
   Genes: (gnl_DSMZ_unitig_0_quiver_consensus_5306498_5309332 and gnl_DSMZ_unitig_0_quiver_consensus_6724955_6722085) or gnl_DSMZ_unitig_0_quiver_consensus_1889834_1891267 or gnl_DSMZ_unitig_0_quiver_consensus_2557396_2556020 or gnl_DSMZ_unitig_0_quiver_consensus_334214_335647 or gnl_DSMZ_unitig_0_quiver_consensus_3957172_3955823 or gnl_DSMZ_unitig_0_quiver_consensus_5310882_5311973 or gnl_DSMZ_unitig_0_quiver_consensus_6727847_6726768

3. Dihydrolipoamide:NAD+ oxidoreductase, EC 1.8.1.4, 1.6.4.3
   NAD + Dihydrolipoamide <=> H+ + NADH + Lipoamide  (cytosol)
   Genes: gnl_DSMZ_unitig_0_quiver_consensus_1889834_1891267 or gnl_DSMZ_unitig_0_quiver_consensus_2557396_2556020 or gnl_DSMZ_unitig_0_quiver_consensus_334214_335647 or gnl_DSMZ_unitig_0_quiver_consensus_3957172_3955823

4. 2-oxoadipate dehydrogenase complex, EC 1.2.4.2
   H+ + NAD + CoA + 2-Oxoadipate => CO2 + NADH + Glutaryl-CoA  (cytosol)
   Genes: gnl_DSMZ_unitig_0_quiver_consensus_1885641_1888469 or gnl_DSMZ_unitig_0_quiver_consensus_1888515_1889729 or gnl_DSMZ_unitig_0_quiver_consensus_1889834_1891267 or gnl_DSMZ_unitig_0_quiver_consensus_2557396_2556020 or gnl_DSMZ_unitig_0_quiver_consensus_334214_335647 or gnl_DSMZ_unitig_0_quiver_consensus_3957172_3955823

5. S-Aminomethyldihydrolipoylprotein:(6S)-tetrahydrofolate aminomethyltransferase (ammonia-forming), EC 2.1.2.10
   H2O + 5-10-Methenyltetrahydrofolate <=> H+ + 5-Formyltetrahydrofolate  (cytosol)
   Genes: gnl_DSMZ_unitig_0_quiver_consensus_5310882_5311973 or gnl_DSMZ_unitig_0_quiver_consensus_6727847_6726768

6. 2-Oxoglutarate dehydrogenase complex, EC 1.2.4.2
   NAD + 2-Oxoglutarate + CoA => CO2 + NADH + Succinyl-CoA  (cytosol)
   Genes: gnl_DSMZ_unitig_0_quiver_consensus_1885641_1888469 or gnl_DSMZ_unitig_0_quiver_consensus_1888515_1889729 or gnl_DSMZ_unitig_0_quiver_consensus_1889834_1891267 or gnl_DSMZ_unitig_0_quiver_consensus_2557396_2556020 or gnl_DSMZ_unitig_0_quiver_consensus_334214_335647 or gnl_DSMZ_unitig_0_quiver_consensus_3957172_3955823

7. enzyme N6-(dihydrolipoyl)lysine:NAD+ oxidoreductase, EC 1.8.1.4, 1.6.4.3
   NAD + Dihydrolipoamide-E <=> H+ + NADH + Enzyme N6-(lipoyl)lysine  (cytosol)
   Genes: gnl_DSMZ_unitig_0_quiver_consensus_1889834_1891267 or gnl_DSMZ_unitig_0_quiver_consensus_2557396_2556020 or gnl_DSMZ_unitig_0_quiver_consensus_334214_335647 or gnl_DSMZ_unitig_0_quiver_consensus_3957172_3955823

8. glycine:lipoylprotein oxidoreductase (decarboxylating and acceptor-aminomethylating), EC 1.4.4.2
   H+ + Glycine + Lipoylprotein <=> CO2 + S-Aminomethyldihydrolipoylprotein  (cytosol)
   Genes: gnl_DSMZ_unitig_0_quiver_consensus_5306498_5309332 and gnl_DSMZ_unitig_0_quiver_consensus_6724955_6722085

9. S-aminomethyldihydrolipoylprotein:(6S)-tetrahydrofolate aminomethyltransferase (ammonia-forming), EC 2.1.2.10
   Tetrahydrofolate + S-Aminomethyldihydrolipoylprotein => NH3 + 5-10-Methylenetetrahydrofolate + Dihydrolipolprotein  (cytosol)
   Genes: gnl_DSMZ_unitig_0_quiver_consensus_5310882_5311973 or gnl_DSMZ_unitig_0_quiver_consensus_6727847_6726768

10. dihydrolipoylprotein:NAD+ oxidoreductase, EC 1.8.1.4, 1.6.4.3
   NAD + Dihydrolipolprotein <=> H+ + NADH + Lipoylprotein  (cytosol)
   Genes: gnl_DSMZ_unitig_0_quiver_consensus_1889834_1891267 or gnl_DSMZ_unitig_0_quiver_consensus_2557396_2556020 or gnl_DSMZ_unitig_0_quiver_consensus_334214_335647 or gnl_DSMZ_unitig_0_quiver_consensus_3957172_3955823

Genes: gnl_DSMZ_unitig_0_quiver_consensus_2559706_2558714, gnl_DSMZ_unitig_0_quiver_consensus_2608301_2609287, gnl_DSMZ_unitig_0_quiver_consensus_2607208_2608167, gnl_DSMZ_unitig_0_quiver_consensus_1889834_1891267, gnl_DSMZ_unitig_0_quiver_consensus_2557396_2556020, gnl_DSMZ_unitig_0_quiver_consensus_2558710_2557415, gnl_DSMZ_unitig_0_quiver_consensus_2609314_2610393, gnl_DSMZ_unitig_0_quiver_consensus_334214_335647, gnl_DSMZ_unitig_0_quiver_consensus_3957172_3955823, gnl_DSMZ_unitig_0_quiver_consensus_5306498_5309332, gnl_DSMZ_unitig_0_quiver_consensus_6724955_6722085, gnl_DSMZ_unitig_0_quiver_consensus_5310882_5311973, gnl_DSMZ_unitig_0_quiver_consensus_6727847_6726768, gnl_DSMZ_unitig_0_quiver_consensus_1885641_1888469, gnl_DSMZ_unitig_0_quiver_consensus_1888515_1889729

Subsystem: glycine cleavage